SRR9205996.asm1 (Gibbons-Lab/2021_microbiome_course_data): Glutamate metabolism
Organism: an organism or community that the file does not name
6 reactions and 10 genes.
The model file names no subsystems; reactions are grouped by the subsystem or pathway that their identifiers have in BiGG, VMH, KEGG or MetaCyc, so a group may be only a fragment of its pathway.

1. Glutaminase (GLUN), EC 1.4.1.13, 1.4.7.1, 3.5.1.2, 3.5.1.38, 4.3.3.6, 6.3.4.2, 6.3.5.2, 6.3.5.4, 6.3.5.5
   L-Glutamine + H2O -> L-Glutamate + Ammonium  (cytosol)
   Genes: k141_10_166 or k141_12_34 or k141_12_35 or k141_34_195 or k141_38_3

2. Glutamate Decarboxylase (GLUDC), EC 4.1.1.15
   L-Glutamate + H+ -> 4-Aminobutanoate + CO2  (cytosol)
   Genes: k141_15_223 or k141_34_63

3. Glutamate dehydrogenase  NAD (GLUDxi), EC 1.4.1.2, 1.4.1.3, 1.4.1.4
   L-Glutamate + H2O + Nicotinamide adenine dinucleotide <-> 2-Oxoglutarate + H+ + Nicotinamide adenine dinucleotide - reduced + Ammonium  (cytosol)
   Genes: k141_21_15

4. Glutamate dehydrogenase (NADP) (GLUDy), EC 1.4.1.13, 1.4.1.3, 1.4.1.4
   L-Glutamate + H2O + Nicotinamide adenine dinucleotide phosphate <-> 2-Oxoglutarate + H+ + Nicotinamide adenine dinucleotide phosphate - reduced + Ammonium  (cytosol)
   Genes: k141_12_32 or k141_21_15

5. Glutamate synthase  NADH2 (GLUSx), EC 1.4.1.14
   2-Oxoglutarate + L-Glutamine + H+ + Nicotinamide adenine dinucleotide - reduced -> 2 L-Glutamate + Nicotinamide adenine dinucleotide  (cytosol)
   Genes: k141_12_32 or k141_34_135

6. Glutamate synthase (NADPH) (GLUSy), EC 1.4.1.13
   2-Oxoglutarate + L-Glutamine + H+ + Nicotinamide adenine dinucleotide phosphate - reduced -> 2 L-Glutamate + Nicotinamide adenine dinucleotide phosphate  (cytosol)
   Genes: k141_12_32 or k141_34_135